# Cardiolipin Biosynthesis CL(i-13:0/i-24:0/i-18:0/a-17:0) (SMP0060720, PW061670)

Organism: Homo sapiens
Category: Disease

## Description
Cardiolipin (CL) is an important component of the inner mitochondrial membrane where it constitutes about 20% of the total lipid composition. It is essential for the optimal function of numerous enzymes that are involved in mitochondrial energy metabolism. (Wikipedia) Cardiolipin biosynthesis occurs mainly in the mitochondria, but there also exists an alternative synthesis route for CDP-diacylglycerol that takes place in the endoplasmic reticulum. This second route may supplement this pathway. All membrane-localized enzymes are coloured dark green in the image. First, dihydroxyacetone phosphate (or glycerone phosphate) from glycolysis is used by the cytosolic enzyme glycerol-3-phosphate dehydrogenase [NAD(+)] to synthesize sn-glycerol 3-phosphate. Second, the mitochondrial outer membrane enzyme glycerol-3-phosphate acyltransferase esterifies an acyl-group to the sn-1 position of sn-glycerol 3-phosphate to form 1-acyl-sn-glycerol 3-phosphate (lysophosphatidic acid or LPA). Third, the enzyme 1-acyl-sn-glycerol-3-phosphate acyltransferase converts LPA into phosphatidic acid (PA or 1,2-diacyl-sn-glycerol 3-phosphate) by esterifying an acyl-group to the sn-2 position of the glycerol backbone. PA is then transferred to the inner mitochondrial membrane to continue cardiolipin synthesis. Fourth, magnesium-dependent phosphatidate cytidylyltransferase catalyzes the conversion of PA into CDP-diacylglycerol. Fifth, CDP-diacylglycerol--glycerol-3-phosphate 3-phosphatidyltransferase synthesizes phosphatidylglycerophosphate (PGP). Sixth, phosphatidylglycerophosphatase and protein-tyrosine phosphatase dephosphorylates PGP to form phosphatidylglycerol (PG). Last, cardiolipin synthase catalyzes the synthesis of cardiolipin by transferring a phosphatidyl group from a second CDP-diacylglycerol to PG. It requires a divalent metal cation cofactor. Newly synthesized cardiolipins undergo remodeling, a process carried out by the enzyme tafazzin. A mutated tafazzin gene disrupts this post-synthetic remodeling and causes Barth syndrome (BTHS), an X-linked human disease (PMID: 16973164). BTHS patients seem to lack acyl specificity and consequently, many potential cardiolipin species can exist (PMID: 16226238).

## Reactions and transport
1. NADH + Dihydroxyacetone phosphate + Hydrogen Ion => NAD + Glycerol 3-phosphate; catalysed by Glycerol-3-phosphate dehydrogenase [NAD(+)], cytoplasmic (GPD1)
2. Isotridecanoyl-CoA + Glycerol 3-phosphate => Coenzyme A + LPA(i-13:0/0:0); catalysed by Glycerol-3-phosphate acyltransferase 1, mitochondrial (GPAM)
3. Isotetracosanoyl-CoA + LPA(i-13:0/0:0) => Coenzyme A + PA(i-13:0/i-24:0); catalysed by 1-acyl-sn-glycerol-3-phosphate acyltransferase epsilon (AGPAT5)
4. Cytidine triphosphate + PA(i-13:0/i-24:0) => CDP-DG(i-13:0/i-24:0) + Pyrophosphate; catalysed by Phosphatidate cytidylyltransferase 2 (CDS2); EC 2.7.7.41
5. CDP-DG(i-13:0/i-24:0) + Glycerol 3-phosphate => Cytidine monophosphate + PGP(i-13:0/i-24:0); catalysed by CDP-diacylglycerol--glycerol-3-phosphate 3-phosphatidyltransferase, mitochondrial (PGS1); EC 2.7.8.5
6. Water + PGP(i-13:0/i-24:0) => PG(i-13:0/i-24:0) + Phosphate; catalysed by Phosphatidylglycerophosphatase and protein-tyrosine phosphatase 1 (PTPMT1)
7. CDP-DG(i-18:0/a-17:0) + PG(i-13:0/i-24:0) => Cytidine monophosphate + CL(i-13:0/i-24:0/i-18:0/a-17:0); catalysed by Cardiolipin synthase (CRLS1)

## Linked pathways
Glycolysis via Dihydroxyacetone phosphate

## Proteins
Phosphatidate cytidylyltransferase 2 (CDS2, O95674); Cardiolipin synthase (CRLS1, Q9UJA2); CDP-diacylglycerol--glycerol-3-phosphate 3-phosphatidyltransferase, mitochondrial (PGS1, Q32NB8); Glycerol-3-phosphate acyltransferase 1, mitochondrial (GPAM, Q9HCL2); Glycerol-3-phosphate dehydrogenase [NAD(+)], cytoplasmic (GPD1, P21695); Phosphatidylglycerophosphatase and protein-tyrosine phosphatase 1 (PTPMT1, Q8WUK0); 1-acyl-sn-glycerol-3-phosphate acyltransferase epsilon (AGPAT5, Q9NUQ2)

## Metabolites
CDP-DG(i-13:0/i-24:0); CDP-DG(i-18:0/a-17:0); CL(i-13:0/i-24:0/i-18:0/a-17:0); Coenzyme A; Cytidine monophosphate; Cytidine triphosphate; Dihydroxyacetone phosphate; Glycerol 3-phosphate; Hydrogen Ion; Isotetracosanoyl-CoA; Isotridecanoyl-CoA; LPA(i-13:0/0:0); NAD; NADH; PA(i-13:0/i-24:0); PG(i-13:0/i-24:0); PGP(i-13:0/i-24:0); Phosphate; Pyrophosphate; Water

## References
PMID 16678169, PMID 21173190, PMID 22409430, PMID 18238778, PMID 16460752, PMID 24549054, PMID 7772607, PMID 14702039, PMID 17974005